Oxidative Phosphorylation in an organism or community that the file does not name
Subsystem of SRR9222173.asm1 (Gibbons-Lab/2021_microbiome_course_data), a genome-scale metabolic model of an organism or community that the file does not name. It holds 32 reactions and 31 genes.
The model file names no subsystems; reactions are grouped by the subsystem or pathway that their identifiers have in BiGG, VMH, KEGG or MetaCyc, so a group may be only a fragment of its pathway.

1. ATP synthase (four protons for one ATP) (periplasm) (ATPS4rpp), EC 3.6.3.14
   ADP [cytosol] + 4 H+ [periplasm] + Phosphate [cytosol] <=> ATP [cytosol] + H2O [cytosol] + 3 H+ [cytosol]
   Genes: (k141_53_13 and k141_53_6) or (k141_53_5 and k141_53_6) or (k141_53_13 and k141_53_5 and k141_53_6)

2. Calcium transport via ABC system (CA2abc), EC 3.6.3.8
   ATP [cytosol] + Calcium [extracellular space] + H2O [cytosol] => ADP [cytosol] + Calcium [cytosol] + H+ [cytosol] + Phosphate [cytosol]
   Genes: k141_77_194

3. Ubiquinol   cytochrome c reductase (CYO1_KT)
   2 Ferricytochrome c C42H52FeN8O6S2 [cytosol] + 2 H+ [cytosol] + Ubiquinol-8 [cytosol] => 2 Ferrocytochrome c C42H53FeN8O6S2 [cytosol] + 2 H+ [periplasm] + Ubiquinone-8 [cytosol]

4. Cytochrome oxidase bd (ubiquinol-8: 2 protons) (CYTBD)
   2 H+ [cytosol] + 0.5 O2 [cytosol] + Ubiquinol-8 [cytosol] => H2O [cytosol] + 2 H+ [extracellular space] + Ubiquinone-8 [cytosol]
   Genes: k141_76_89 or k141_76_90

5. Cytochrome oxidase bd (ubiquinol-8: 2 protons) (periplasm) (CYTBDpp)
   2 H+ [cytosol] + 0.5 O2 [cytosol] + Ubiquinol-8 [cytosol] => H2O [cytosol] + 2 H+ [periplasm] + Ubiquinone-8 [cytosol]
   Genes: k141_76_90

6. Glycerol-3-phosphate dehydrogenase (ubiquinone-8) (G3PD5)
   Glycerol 3-phosphate + Ubiquinone-8 => Dihydroxyacetone phosphate + Ubiquinol-8  (cytosol)
   Genes: k141_84_17

7. Hydrogenase (ubiquinone-8: 2 protons) (periplasm) (HYD1pp)
   Hydrogen [cytosol] + 2 H+ [cytosol] + Ubiquinone-8 [cytosol] => 2 H+ [periplasm] + Ubiquinol-8 [cytosol]
   Genes: (k141_84_22 and k141_84_23) or (k141_84_21 and k141_84_22 and k141_84_23)

8. Hydrogenase (Demethylmenaquinone-8: 2 protons) (periplasm) (HYD3pp), EC 1.18.99.1
   2-Demethylmenaquinone 8 [cytosol] + Hydrogen [cytosol] + 2 H+ [cytosol] => 2-Demethylmenaquinol 8 [cytosol] + 2 H+ [periplasm]
   Genes: (k141_84_22 and k141_84_23) or (k141_84_21 and k141_84_22 and k141_84_23)

9. D-lactate dehydrogenase (LDH_D2)
   D-Lactate + Ubiquinone-8 => Pyruvate + Ubiquinol-8  (cytosol)
   Genes: k141_48_495

10. Pyruvate oxidase (POX)
   H2O + Pyruvate + Ubiquinone-8 => Acetate + CO2 + Ubiquinol-8  (cytosol)
   Genes: k141_82_237

11. L-Lactate dehydrogenase (ubiquinone) (L_LACD2), EC 1.1.2.3
   L-Lactate + Ubiquinone-8 => Pyruvate + Ubiquinol-8  (cytosol)
   Genes: k141_27_60

12. NADH dehydrogenase (ubiquinone-8 & 3 protons) (periplasm) (NADH16pp), EC 1.6.5.3
   4 H+ [cytosol] + NADH [cytosol] + Ubiquinone-8 [cytosol] => 3 H+ [periplasm] + NAD+ [cytosol] + Ubiquinol-8 [cytosol]
   Genes: k141_82_347 or (k141_82_347 and k141_82_349)

13. NADH dehydrogenase (demethylmenaquinone-8 & 3 protons) (periplasm) (NADH18pp), EC 1.6.5.3
   2-Demethylmenaquinone 8 [cytosol] + 4 H+ [cytosol] + NADH [cytosol] => 2-Demethylmenaquinol 8 [cytosol] + 3 H+ [periplasm] + NAD+ [cytosol]
   Genes: k141_82_347 or (k141_82_347 and k141_82_349)

14. NADH dehydrogenase (ubiquinone-8 ) (NADH5)
   H+ + NADH + Ubiquinone-8 => NAD+ + Ubiquinol-8  (cytosol)
   Genes: k141_17_70 or k141_82_347

15. NADH dehydrogenase (demethylmenaquinone-8 & 0 protons) (NADH9)
   2-Demethylmenaquinone 8 + H+ + NADH => 2-Demethylmenaquinol 8 + NAD+  (cytosol)
   Genes: k141_17_70 or k141_82_347 or (k141_82_347 and k141_82_348)

16. NADPH Quinone Reductase (Ubiquinone-8) (NADPHQR2)
   H+ + NADPH + Ubiquinone-8 => NADP+ + Ubiquinol-8  (cytosol)
   Genes: k141_19_19

17. NAD transhydrogenase (NADTRHD), EC 1.6.1.1, 1.6.1.2, 1.6.1.3
   NAD+ + NADPH => NADH + NADP+  (cytosol)
   Genes: k141_14_47 or k141_82_1

18. Nitrite Reductase (NADH) (NTRIR2x), EC 1.7.1.15, 1.7.1.4
   5 H+ + 3 NADH + Nitrite => 2 H2O + 3 NAD+ + Ammonium  (cytosol)
   Genes: k141_13_6

19. Polyphosphate kinase (PPK)
   ATP + Phosphate => ADP + Diphosphate  (cytosol)
   Genes: k141_77_203

20. Polyphosphate kinase (PPK2)
   ATP + Diphosphate => ADP + Inorganic triphosphate  (cytosol)
   Genes: k141_77_203

21. Quinol monooxygenase (Ubiquinol-8) (QMO2)
   2 O2 + Ubiquinol-8 => 2 H+ + 2 Superoxide anion + Ubiquinone-8  (cytosol)

22. Succinate dehyrdogenase (SUCD4)
   FADH2 + Ubiquinone-8 => FAD + Ubiquinol-8  (cytosol)
   Genes: k141_14_69

23. Succinate dehydrogenase (irreversible) (SUCDi)
   Ubiquinone-8 + Succinate => Fumarate + Ubiquinol-8  (cytosol)
   Genes: k141_65_58

24. NAD(P) transhydrogenase (periplasm) (THD2pp), EC 1.6.1.1
   2 H+ [periplasm] + NADH [cytosol] + NADP+ [cytosol] => 2 H+ [cytosol] + NAD+ [cytosol] + NADPH [cytosol]
   Genes: k141_14_47

25. Thioredoxin reductase (NADPH) (TRDR), EC 1.6.4.5, 1.8.1.9
   H+ + NADPH + Oxidized thioredoxin => NADP+ + Reduced thioredoxin  (cytosol)
   Genes: k141_14_130 or k141_15_115 or k141_48_378 or k141_48_519 or (k141_14_130 and k141_48_378)

26. Cytochrome oxidase bd (menaquinol-8: 2 protons) (periplasm) (CYTBD2pp)
   2 H+ [cytosol] + Menaquinol 8 [cytosol] + 0.5 O2 [cytosol] => H2O [cytosol] + 2 H+ [periplasm] + Menaquinone 8 [cytosol]
   Genes: k141_76_90 or (k141_14_39 and k141_72_180 and k141_76_89 and k141_76_90)

27. Glycerol-3-phosphate dehydrogenase (menaquinone-8) (G3PD6)
   Glycerol 3-phosphate + Menaquinone 8 => Dihydroxyacetone phosphate + Menaquinol 8  (cytosol)
   Genes: k141_84_17

28. Hydrogenase (menaquinone8: 2 protons) (periplasm) (HYD2pp)
   Hydrogen [cytosol] + 2 H+ [cytosol] + Menaquinone 8 [cytosol] => 2 H+ [periplasm] + Menaquinol 8 [cytosol]
   Genes: (k141_84_22 and k141_84_23) or (k141_84_21 and k141_84_22 and k141_84_23)

29. L-Lactate dehydrogenase (menaquinone) (L_LACD3), EC 1.1.2.3
   L-Lactate + Menaquinone 8 => Menaquinol 8 + Pyruvate  (cytosol)
   Genes: k141_27_60

30. NADH dehydrogenase (menaquinone-8 & 0 protons) (NADH10)
   H+ + Menaquinone 8 + NADH => Menaquinol 8 + NAD+  (cytosol)
   Genes: k141_17_70 or k141_82_347 or (k141_82_347 and k141_82_348)

31. NADH dehydrogenase (menaquinone-8 & 3 protons) (periplasm) (NADH17pp), EC 1.6.5.3
   4 H+ [cytosol] + Menaquinone 8 [cytosol] + NADH [cytosol] => 3 H+ [periplasm] + Menaquinol 8 [cytosol] + NAD+ [cytosol]
   Genes: k141_82_347 or (k141_82_347 and k141_82_349)

32. NADPH Quinone Reductase (Menaquinone-8) (NADPHQR3)
   H+ + Menaquinone 8 + NADPH => Menaquinol 8 + NADP+  (cytosol)
   Genes: k141_48_190